One subsystem of AGORA2 Enterococcus faecalis str C 19315 led 1b pp SCV, a genome-scale metabolic model of Enterococcus faecalis str C 19315 led 1b pp SCV, version 2.01: 4 reactions and 5 genes.

- Dimethylallyl diphosphate + Isopentenyl diphosphate -> Geranyl diphosphate + Diphosphate in the cytosol. Dimethylallyltranstransferase (EC 2.5.1.1), encoded by unknown genes and Q9E_RS14205 and unknown gene.
- Geranyl diphosphate + Isopentenyl diphosphate -> Farnesyl diphosphate + Diphosphate in the cytosol. Geranyltranstransferase (EC 2.5.1.10), encoded by unknown genes and Q9E_RS14205.
- Farnesyl diphosphate + Isopentenyl diphosphate -> 2-trans,6-trans,10-trans-geranylgeranyl diphosphate(3-) + Diphosphate in the cytosol. Farnesyltranstransferase (EC 2.5.1.29), encoded by (Q9E_RS09150 or Q9E_RS14730) or Q9E_RS14735.
- Farnesyl diphosphate + Isopentenyl diphosphate -> Diphosphate + trans,trans,cis-Geranylgeranyl diphosphate in the cytosol. Farnesyltranstransferase (Trans, Trans, Cis-Geranylgeranyl Diphosphate-Generating) (EC 2.5.1.-), encoded by Q9E_RS10635.

Genes: Q9E_RS14205, Q9E_RS09150, Q9E_RS14730, Q9E_RS14735, Q9E_RS10635

Subsystem: Cholesterol metabolism